FNEF8-bin_6_1_model_KBase_model (celawson87/reverseEcology): Pantothenate and CoA biosynthesis
Organism: an organism or community that the file does not name
11 reactions and 11 genes.
The model file names no subsystems; reactions are grouped by the subsystem or pathway that their identifiers have in BiGG, VMH, KEGG or MetaCyc, so a group may be only a fragment of its pathway.

reaction | equation | compartment | EC | gene rule | PMID
CoA:apo-[acyl-carrier-protein] pantetheinephosphotransferase | CoA + apo-ACP ⇌ Adenosine 3-5-bisphosphate + ACP | cytosol_0 | 2.7.8.-, 2.7.8.7 | FNEF8-bin_6.genome.CDS.3888 | -
ATP:pantothenate 4'-phosphotransferase | ATP + PAN ⇌ ADP + H+ + 4-phosphopantothenate | cytosol_0 | 2.7.1.33 | FNEF8-bin_6.genome.CDS.2930 | -
4 Phosphopantothenate L cysteine ligase | CTP + L-Cysteine + 4-phosphopantothenate → PPi + CMP + 2 H+ + (R)-4'-Phosphopantothenoyl-L-cysteine | cytosol_0 | 6.3.2.5 | FNEF8-bin_6.genome.CDS.3331 | -
N-[(R)-4'-Phosphopantothenoyl]-L-cysteine carboxy-lyase | H+ + (R)-4'-Phosphopantothenoyl-L-cysteine → CO2 + Phosphopantetheine | cytosol_0 | 4.1.1.36 | (FNEF8-bin_6.genome.CDS.3331) and (FNEF8-bin_6.genome.CDS.3331) | -
ATP:pantetheine-4'-phosphate adenylyltransferase | ATP + Phosphopantetheine ⇌ PPi + Dephospho-CoA | cytosol_0 | 2.7.7.3 | ((FNEF8-bin_6.genome.CDS.2868)) or ((FNEF8-bin_6.genome.CDS.3411)) | -
ATP:dephospho-CoA 3'-phosphotransferase | ATP + Dephospho-CoA → ADP + CoA + H+ | cytosol_0 | 2.7.1.24 | FNEF8-bin_6.genome.CDS.174 | -
4 Phosphopantothenate L cysteine ligase | ATP + L-Cysteine + 4-phosphopantothenate → PPi + AMP + 2 H+ + (R)-4'-Phosphopantothenoyl-L-cysteine | cytosol_0 | 6.3.2.5, 6.3.2.51 | FNEF8-bin_6.genome.CDS.3331 | -
Pantoate NADP 2 oxidoreductase | NADP + Pantoate ⇌ NADPH + H+ + 2-Dehydropantoate | cytosol_0 | 1.1.1.169 | ((FNEF8-bin_6.genome.CDS.4376)) or ((FNEF8-bin_6.genome.CDS.2580)) or ((FNEF8-bin_6.genome.CDS.2580)) | -
5 10 Methylenetetrahydrofolate 3 methyl 2 oxobutanoate hydroxymethyltransferase | H2O + 3-Methyl-2-oxobutanoate + 5-10-Methylenetetrahydrofolate ⇌ Tetrahydrofolate + 2-Dehydropantoate | cytosol_0 | 2.1.2.11 | ((FNEF8-bin_6.genome.CDS.3354)) or ((FNEF8-bin_6.genome.CDS.2819)) | -
2,3-Dihydroxy-3-methylbutanoate:NADP+ oxidoreductase (isomerizing) | NADPH + H+ + ALCTT ⇌ NADP + 2,3-Dihydroxy-isovalerate | cytosol_0 | 1.1.1.86 | ((FNEF8-bin_6.genome.CDS.4376)) or ((FNEF8-bin_6.genome.CDS.4376)) | -
2,3-Dihydroxy-3-methylbutanoate hydro-lyase | 2,3-Dihydroxy-isovalerate → H2O + 3-Methyl-2-oxobutanoate | cytosol_0 | 4.2.1.9 | FNEF8-bin_6.genome.CDS.4039 | -